Purine synthesis in Salmonella enterica subsp enterica serovar Enteritidis str 8b 1
Subsystem of AGORA2 Salmonella enterica subsp enterica serovar Enteritidis str 8b 1, a genome-scale metabolic model of Salmonella enterica subsp enterica serovar Enteritidis str 8b 1, version 2.01. It holds 13 reactions and 14 genes.

1. adenylsuccinate lyase (ADSL1r), EC 4.3.2.2
   N6-(1,2-Dicarboxyethyl)-AMP <=> AMP + Fumarate  (cytosol)
   Genes: (SEEE8B1_RS45190 or WP_000423759.1) or (WP_000423759.1 or SEEE8B1_RS45190)

2. adenylosuccinate lyase (ADSL2r), EC 4.3.2.2
   (S)-2-[5-Amino-1-(5-phospho-D-ribosyl)imidazole-4-carboxamido]succinate <=> 5-Amino-1-(5-Phospho-D-ribosyl)imidazole-4-carboxamide + Fumarate  (cytosol)
   Genes: (WP_000423759.1 or SEEE8B1_RS45190) or (WP_000423759.1 or SEEE8B1_RS45190)

3. Phosphoribosylaminoimidazolecarboxamide Formyltransferase (AICART), EC 2.1.2.3
   10-Formyltetrahydrofolate + 5-Amino-1-(5-Phospho-D-ribosyl)imidazole-4-carboxamide <=> 5-Formamido-1-(5-phospho-D-ribosyl)imidazole-4-carboxamide + 5,6,7,8-Tetrahydrofolate  (cytosol)
   Genes: 930769.3.3873_12.peg

4. IMP Cyclohydrolase (IMPC), EC 2.1.2.3, 3.5.4.10
   Water + IMP <=> 5-Formamido-1-(5-phospho-D-ribosyl)imidazole-4-carboxamide  (cytosol)
   Genes: 930769.3.3873_12.peg

5. Glutamine Phosphoribosyldiphosphate Amidotransferase (GLUPRT), EC 2.4.2.14
   L-glutamine + Water + 5-Phospho-alpha-D-ribose 1-diphosphate => L-glutamate + Diphosphate + 5-Phospho-beta-D-ribosylamine  (cytosol)
   Genes: 930769.3.1886.peg

6. phosphoribosylglycinamide synthetase (PRAGS), EC 6.3.4.13
   ATP + Glycine + 5-Phospho-beta-D-ribosylamine => ADP + N1-(5-Phospho-D-ribosyl)glycinamide + proton + hydrogenphosphate  (cytosol)
   Genes: 930769.3.3874.peg

7. phosphoribosylglycinamide formyltransferase, irreversible (GARFTi), EC 2.1.2.2
   10-Formyltetrahydrofolate + N1-(5-Phospho-D-ribosyl)glycinamide => N2-Formyl-N1-(5-phospho-D-ribosyl)glycinamide + proton + 5,6,7,8-Tetrahydrofolate  (cytosol)
   Genes: 930769.3.2878_3.peg or 930769.3.3473_4.peg

8. Phosphoribosylformylglycinamidine Synthase (PRFGS), EC 6.3.5.3
   ATP + N2-Formyl-N1-(5-phospho-D-ribosyl)glycinamide + L-glutamine + Water => ADP + 2-(Formamido)-N1-(5-phospho-D-ribosyl)acetamidine + L-glutamate + proton + hydrogenphosphate  (cytosol)
   Genes: 930769.3.671_5_6.peg or 930769.3.671_5_6.peg

9. phosphoribosylaminoimidazole synthase (PRAIS), EC 6.3.3.1
   ATP + 2-(Formamido)-N1-(5-phospho-D-ribosyl)acetamidine => ADP + 5-amino-1-(5-phospho-D-ribosyl)imidazole + 2 proton + hydrogenphosphate  (cytosol)
   Genes: 930769.3.2879_8.peg

10. Phosphoribosylaminoimidazole carboxylase (AIRC4), EC 4.1.1.21
   5-amino-1-(5-phospho-D-ribosyl)imidazole + ATP + Bicarbonate => 5-amino-1-(5-phospho-D-ribosyl)imidazole-4-carboxylate + ADP + proton + hydrogenphosphate  (cytosol)
   Genes: 930769.3.1476_15.peg

11. phosphoribosylaminoimidazolesuccinocarboxamide synthase (PRASCSi), EC 6.3.2.6
   5-amino-1-(5-phospho-D-ribosyl)imidazole-4-carboxylate + L-aspartate + ATP => (S)-2-[5-Amino-1-(5-phospho-D-ribosyl)imidazole-4-carboxamido]succinate + ADP + proton + hydrogenphosphate  (cytosol)
   Genes: 930769.3.2894_10.peg

12. GAR transformylase-T (GART), EC 2.1.2.-
   ATP + Formate + N1-(5-Phospho-D-ribosyl)glycinamide => ADP + N2-Formyl-N1-(5-phospho-D-ribosyl)glycinamide + proton + hydrogenphosphate  (cytosol)
   Genes: SEEE8B1_RS40650 or WP_000173418.1

13. Insosine Kinase (INSK), EC 2.7.1.73
   ATP + Inosine => ADP + proton + IMP  (cytosol)
   Genes: SEEE8B1_RS31075

Genes: SEEE8B1_RS45190, WP_000423759.1, 930769.3.3873_12.peg, 930769.3.1476_15.peg, 930769.3.2878_3.peg, 930769.3.3473_4.peg, SEEE8B1_RS40650, WP_000173418.1, 930769.3.1886.peg, SEEE8B1_RS31075, 930769.3.3874.peg, 930769.3.2879_8.peg, 930769.3.2894_10.peg, 930769.3.671_5_6.peg